One subsystem of Lactobacillus rhamnosus strain Lr138 (Tjmoutinho/Lactobacillus), a genome-scale metabolic model of Lacticaseibacillus rhamnosus: 11 reactions and 9 genes.
The model file names no subsystems; reactions are grouped by the subsystem or pathway that their identifiers have in BiGG, VMH, KEGG or MetaCyc, so a group may be only a fragment of its pathway.

- NADP + 5-Methyltetrahydrofolate <=> NADPH + H+ + 5-10-Methylenetetrahydrofolate in the cytosol. 5-methyltetrahydrofolate:NADP+ oxidoreductase (EC 1.5.1.20), encoded by 47715_.SBML_DOT__peg_._863.
- NADP + 5-10-Methylenetetrahydrofolate <=> NADPH + 5-10-Methenyltetrahydrofolate in the cytosol. 5,10-methylenetetrahydrofolate:NADP+ oxidoreductase (EC 1.5.1.5), encoded by (47715_.SBML_DOT__peg_._2967 or 47715_.SBML_DOT__peg_._2968) and (47715_.SBML_DOT__peg_._2967 or 47715_.SBML_DOT__peg_._2968).
- H2O + 5-10-Methenyltetrahydrofolate <=> H+ + 10-Formyltetrahydrofolate in the cytosol. 5,10-Methenyltetrahydrofolate 5-hydrolase(decyclizing) (EC 3.5.4.9), encoded by (47715_.SBML_DOT__peg_._511 or 47715_.SBML_DOT__peg_._879) or ((47715_.SBML_DOT__peg_._2967 or 47715_.SBML_DOT__peg_._2968) and (47715_.SBML_DOT__peg_._2967 or 47715_.SBML_DOT__peg_._2968)).
- ATP + Formate + Tetrahydrofolate <=> ADP + Phosphate + 10-Formyltetrahydrofolate in the cytosol. Formate:tetrahydrofolate ligase (ADP-forming) (EC 6.3.4.3), encoded by 47715_.SBML_DOT__peg_._511 or 47715_.SBML_DOT__peg_._879.
- 2 H+ + Tetrahydrofolate + N-Formyl-GAR <=> H2O + 5-10-Methenyltetrahydrofolate + GAR in the cytosol. rxn03005 (EC 2.1.2.2), encoded by 47715_.SBML_DOT__peg_._2762.
- H2O + 5-10-Methenyltetrahydrofolate <=> H+ + 5-Formyltetrahydrofolate in the cytosol. S-Aminomethyldihydrolipoylprotein:(6S)-tetrahydrofolate aminomethyltransferase (ammonia-forming) (EC 2.1.2.10), encoded by 47715_.SBML_DOT__peg_._2762.
- L-Glutamate + 5-Formyltetrahydrofolate <=> H+ + Tetrahydrofolate + N-Formyl-L-glutamate in the cytosol. 5-Formyltetrahydrofolate:L-glutamate N-formiminotransferase (EC 2.1.2.5), encoded by 47715_.SBML_DOT__peg_._1768.
- NADP + Tetrahydrofolate <=> NADPH + H+ + Dihydrofolate in the cytosol. 5,6,7,8-Tetrahydrofolate:NADP+ oxidoreductase (EC 1.5.1.3), encoded by 47715_.SBML_DOT__peg_._2127.
- NADP + Dihydrofolate <=> NADPH + H+ + Folate in the cytosol. Dihydrofolate:NADP+ oxidoreductase (EC 1.5.1.3), encoded by 47715_.SBML_DOT__peg_._2127.
- ATP + 5-Formyltetrahydrofolate => ADP + Phosphate + 5-10-Methenyltetrahydrofolate in the cytosol. 5-Formyltetrahydrofolate cyclo-ligase (ADP-forming) (EC 6.3.3.2), encoded by 47715_.SBML_DOT__peg_._1003.
- NAD + 5-Methyltetrahydrofolate <=> NADH + H+ + 5-10-Methylenetetrahydrofolate in the cytosol. 5-methyltetrahydrofolate:NAD+ oxidoreductase (EC 1.5.1.20), encoded by 47715_.SBML_DOT__peg_._863.

Genes: 47715_.SBML_DOT__peg_._863, 47715_.SBML_DOT__peg_._2967, 47715_.SBML_DOT__peg_._2968, 47715_.SBML_DOT__peg_._1768, 47715_.SBML_DOT__peg_._511, 47715_.SBML_DOT__peg_._879, 47715_.SBML_DOT__peg_._1003, 47715_.SBML_DOT__peg_._2762, 47715_.SBML_DOT__peg_._2127

Subsystem: One carbon pool by folate